One subsystem of BOFsensitivity_Yl (jdtibochab/sensitivityAnalysis), a genome-scale metabolic model of Yarrowia lipolytica CLIB122: 143 reactions and 146 genes.

- R Mevalonate [extracellular space] ⇌ R Mevalonate [cytosol]. (R)-mevalonate transport, no gene assigned.
- R R 2 3 Butanediol [cytosol] ⇌ R R 2 3 Butanediol [extracellular space]. (R,R)-butanediol transport, no gene assigned.
- H+ [extracellular space] + 4-Aminobutanoate [extracellular space] → H+ [cytosol] + 4-Aminobutanoate [cytosol]. 4-aminobutyrate transport, encoded by YALI0B09537g or YALI0D15422g or YALI0A03135g or YALI0A07579g or YALI0A19558g or YALI0D00495g or YALI0D17688g or YALI0E07205g or YALI0F01078g.
- H+ [extracellular space] + 5-Amino-4-oxopentanoate [extracellular space] → H+ [cytosol] + 5-Amino-4-oxopentanoate [cytosol]. 5-aminolevulinate transport, encoded by YALI0A03135g or YALI0A07579g or YALI0A19558g or YALI0D00495g or YALI0D17688g or YALI0E07205g or YALI0F01078g.
- 5-Formyltetrahydrofolate [extracellular space] ⇌ 5-Formyltetrahydrofolate [cytosol]. 5-formyltetrahydrofolic acid transport, no gene assigned.
- H+ [extracellular space] + 8-Amino-7-oxononanoate [extracellular space] ⇌ H+ [cytosol] + 8-Amino-7-oxononanoate [cytosol]. 8-Amino-7-oxononanoate transport, encoded by YALI0F01078g or YALI0A19558g or YALI0E07205g or YALI0D17688g or YALI0A03135g or YALI0D00495g or YALI0E18139g or YALI0A07579g.
- Acetate [cytosol] ⇌ Acetate [extracellular space]. acetate transport, encoded by YALI0C23298g or YALI0E12837g or YALI0E27291g or YALI0F13145g or YALI0F16225g.
- H+ [extracellular space] + Adenine [extracellular space] → H+ [cytosol] + Adenine [cytosol]. adenine transport, encoded by YALI0D07392g or YALI0F30569g.
- H+ [extracellular space] + Adenosine [extracellular space] → H+ [cytosol] + Adenosine [cytosol]. adenosine transport, encoded by YALI0C23342g.
- Allantoate [extracellular space] → Allantoate [cytosol]. allantoate uniport, encoded by YALI0C13574g or YALI0C16907g or YALI0D05819g or YALI0D13970g or YALI0F16423g.
- Allantoin [extracellular space] → Allantoin [cytosol]. allantoin uniport, encoded by YALI0D05621g.
- Ammonia [extracellular space] ⇌ Ammonia [cytosol]. ammonia transport, encoded by YALI0E27203g or YALI0F12925g or YALI0C23617g or YALI0A19228g or YALI0F16896g or YALI0A02244g or YALI0B13794g.
- H+ [extracellular space] + Biotin [extracellular space] → H+ [cytosol] + Biotin [cytosol]. biotin uptake, encoded by YALI0C00627g or YALI0C17281g or YALI0C17303g.
- H+ [extracellular space] + Choline [extracellular space] → H+ [cytosol] + Choline [cytosol]. choline transport, encoded by YALI0A18183g.
- H+ [extracellular space] + Cytidine [extracellular space] → H+ [cytosol] + Cytidine [cytosol]. cytidine transport, encoded by YALI0C23342g.
- H+ [extracellular space] + Cytosine [extracellular space] → H+ [cytosol] + Cytosine [cytosol]. cytosine transport, encoded by YALI0D07392g or YALI0F30569g.
- H+ [extracellular space] + D-Fructose [extracellular space] → H+ [cytosol] + D-Fructose [cytosol]. D-fructose transport, encoded by YALI0F19184g.
- H+ [extracellular space] + D-Galactose [extracellular space] → H+ [cytosol] + D-Galactose [cytosol]. D-galactose transport, encoded by YALI0D00132g or YALI0D01111g or YALI0D18876g or YALI0B01342g or YALI0E23287g or YALI0B00396g or YALI0A01958g or YALI0A08998g or YALI0F23903g or YALI0C16522g or YALI0C06424g or YALI0D00363g or YALI0F06776g or YALI0F19184g or YALI0E20427g or YALI0A14212g or YALI0F25553g or YALI0C04730g or YALI0F18084g or YALI0B06391g or YALI0B21230g or YALI0C08943g or YALI0B17138g.
- H+ [extracellular space] + D-Lactate [extracellular space] ⇌ D-Lactate [cytosol] + H+ [cytosol]. D-lactate transport, encoded by YALI0C15488g or YALI0C21406g or YALI0D20108g or YALI0D24607g.
- H+ [extracellular space] + D-Mannose [extracellular space] → H+ [cytosol] + D-Mannose [cytosol]. D-mannose transport, encoded by YALI0F19184g.
- Episterol [extracellular space] ⇌ Episterol [cytosol]. episterol transport, encoded by YALI0E14729g or YALI0F17996g or YALI0D25828g or YALI0B02544g or YALI0C20265g or YALI0B12980g.
- Ergosterol [extracellular space] ⇌ Ergosterol [cytosol]. ergosterol transport, encoded by YALI0E14729g or YALI0F17996g or YALI0D25828g or YALI0B02544g or YALI0C20265g or YALI0B12980g.
- Ethanolamine [extracellular space] ⇌ Ethanolamine [cytosol]. ethanolamine transport, no gene assigned.
- Fecosterol [extracellular space] ⇌ Fecosterol [cytosol]. fecosterol transport, encoded by YALI0B02544g or YALI0F17996g or YALI0B12980g or YALI0C20265g or YALI0E14729g.
- Folate [extracellular space] ⇌ Folate [cytosol]. folic acid transport, no gene assigned.
- D-Glucose [extracellular space] → D-Glucose [cytosol]. glucose transport, encoded by YALI0D01111g or YALI0D18876g or YALI0D00132g or YALI0B01342g or YALI0E23287g or YALI0B00396g or YALI0A01958g or YALI0A08998g or YALI0F23903g or YALI0C16522g or YALI0C06424g or YALI0D00363g or YALI0F06776g or YALI0F19184g or YALI0E20427g or YALI0A14212g or YALI0F25553g or YALI0C04730g or YALI0F18084g or YALI0B06391g or YALI0B21230g or YALI0C08943g or YALI0B17138g.
- Reduced glutathione [extracellular space] → Reduced glutathione [cytosol]. glutathione transport, encoded by YALI0C22616g.
- Sn-Glycero-3-phospho-1-inositol [extracellular space] ⇌ Sn-Glycero-3-phospho-1-inositol [cytosol]. glycero-3-phospho-1-inositol transport, encoded by YALI0D08382g.
- Sn-Glycero-3-phosphocholine [extracellular space] ⇌ Sn-Glycero-3-phosphocholine [cytosol]. glycero-3-phosphocholine transport, encoded by YALI0D08382g.
- H+ [extracellular space] + Glycine [extracellular space] ⇌ H+ [cytosol] + Glycine [cytosol]. glycine transport, encoded by YALI0B16522g or YALI0B19492g or YALI0B19800g or YALI0C09889g or YALI0C17237g or YALI0E10219g or YALI0F19866g or YALI0C00451g or YALI0D15422g or YALI0B09537g.
- H+ [extracellular space] + Guanine [extracellular space] ⇌ H+ [cytosol] + Guanine [cytosol]. guanine transport, encoded by YALI0D07392g or YALI0F30569g.
- H+ [extracellular space] + Myo-Inositol [extracellular space] → H+ [cytosol] + Myo-Inositol [cytosol]. inositol transport, encoded by YALI0F23903g.
- Isoamyl acetate [cytosol] → Isoamyl acetate [extracellular space]. isoamyl acetate transport, no gene assigned.
- H+ [extracellular space] + L-Alanine [extracellular space] ⇌ H+ [cytosol] + L-Alanine [cytosol]. L-alanine transport, encoded by YALI0B16522g or YALI0B19492g or YALI0B19800g or YALI0C09889g or YALI0C17237g or YALI0E10219g or YALI0F19866g or YALI0B09537g or YALI0D15422g or YALI0C00451g.
- H+ [extracellular space] + L-Arginine [extracellular space] ⇌ H+ [cytosol] + L-Arginine [cytosol]. L-arganine transport, encoded by YALI0B16522g or YALI0B19492g or YALI0B19800g or YALI0C09889g or YALI0C17237g or YALI0E10219g or YALI0F19866g or YALI0B19338g or YALI0C00451g.
- H+ [extracellular space] + L-Asparagine [extracellular space] ⇌ H+ [cytosol] + L-Asparagine [cytosol]. L-asparagine transport, encoded by YALI0B16522g or YALI0B19492g or YALI0B19800g or YALI0C09889g or YALI0C17237g or YALI0E10219g or YALI0F19866g or YALI0C00451g or YALI0D15422g or YALI0E20713g.
- H+ [extracellular space] + L-Aspartate [extracellular space] ⇌ H+ [cytosol] + L-Aspartate [cytosol]. L-aspartate transport, encoded by YALI0B16522g or YALI0B19492g or YALI0B19800g or YALI0C09889g or YALI0C17237g or YALI0E10219g or YALI0F19866g.
- L-Carnitine [extracellular space] ⇌ L-Carnitine [cytosol]. L-carnitine transport, encoded by YALI0C07678g.
- H+ [extracellular space] + L-Cysteine [extracellular space] ⇌ H+ [cytosol] + L-Cysteine [cytosol]. L-cystine transport, encoded by YALI0B16522g or YALI0B19492g or YALI0B19800g or YALI0C09889g or YALI0C17237g or YALI0E10219g or YALI0F19866g or YALI0E20713g or YALI0C00451g or YALI0D15422g.
- H+ [extracellular space] + L-Glutamate [extracellular space] ⇌ H+ [cytosol] + L-Glutamate [cytosol]. L-glutamate transport, encoded by YALI0B16522g or YALI0B19492g or YALI0B19800g or YALI0C09889g or YALI0C17237g or YALI0E10219g or YALI0F19866g or YALI0C00451g or YALI0D15422g.
- H+ [extracellular space] + L-Glutamine [extracellular space] ⇌ H+ [cytosol] + L-Glutamine [cytosol]. L-glutamine transport, encoded by YALI0B16522g or YALI0B19492g or YALI0B19800g or YALI0C09889g or YALI0C17237g or YALI0E10219g or YALI0F19866g.
- H+ [extracellular space] + L-Histidine [extracellular space] ⇌ H+ [cytosol] + L-Histidine [cytosol]. L-histidine transport, encoded by YALI0B16522g or YALI0B19492g or YALI0B19800g or YALI0C09889g or YALI0C17237g or YALI0E10219g or YALI0F19866g.
- H+ [extracellular space] + L-Isoleucine [extracellular space] ⇌ H+ [cytosol] + L-Isoleucine [cytosol]. L-isoleucine transport, encoded by YALI0B16522g or YALI0B19800g or YALI0B19492g or YALI0C09889g or YALI0C17237g or YALI0E10219g or YALI0F19866g.
- H+ [extracellular space] + L-Lactate [extracellular space] → L-Lactate [cytosol] + H+ [cytosol]. L-lactate transport, encoded by YALI0C15488g or YALI0C21406g or YALI0D20108g or YALI0D24607g.
- H+ [extracellular space] + L-Leucine [extracellular space] ⇌ H+ [cytosol] + L-Leucine [cytosol]. L-leucine transport, encoded by YALI0B16522g or YALI0B19492g or YALI0B19800g or YALI0C09889g or YALI0C17237g or YALI0E10219g or YALI0F19866g.
- H+ [extracellular space] + L-Lysine [extracellular space] ⇌ H+ [cytosol] + L-Lysine [cytosol]. L-lysine transport, encoded by YALI0B09537g or YALI0B19338g or YALI0B16522g or YALI0B19492g or YALI0B19800g or YALI0C09889g or YALI0C17237g or YALI0E10219g or YALI0F19866g.
- H+ [extracellular space] + L-Methionine [extracellular space] ⇌ H+ [cytosol] + L-Methionine [cytosol]. L-methionine transport, encoded by YALI0F25795g or YALI0C00451g or YALI0E10219g or YALI0D16137g or YALI0F07018g or YALI0B16522g or YALI0C07678g or YALI0B09537g or YALI0D09295g or YALI0F01254g or YALI0C17237g or YALI0F19866g or YALI0E20713g or YALI0C09889g or YALI0B19338g or YALI0B20064g or YALI0B19492g or YALI0B19800g or YALI0D15422g.
- H+ [extracellular space] + L-Phenylalanine [extracellular space] ⇌ H+ [cytosol] + L-Phenylalanine [cytosol]. L-phenylalanine transport, encoded by YALI0B16522g or YALI0B19800g or YALI0B19492g or YALI0C09889g or YALI0C17237g or YALI0E10219g or YALI0F19866g.
- H+ [extracellular space] + L-Proline [extracellular space] ⇌ H+ [cytosol] + L-Proline [cytosol]. L-proline transport, encoded by YALI0B16522g or YALI0B19492g or YALI0B19800g or YALI0C09889g or YALI0C17237g or YALI0E10219g or YALI0F19866g or YALI0B09537g or YALI0D15422g.
- H+ [extracellular space] + L-Serine [extracellular space] ⇌ H+ [cytosol] + L-Serine [cytosol]. L-serine transport, encoded by YALI0B16522g or YALI0B19492g or YALI0B19800g or YALI0C09889g or YALI0C17237g or YALI0E10219g or YALI0F19866g or YALI0E20713g or YALI0C00451g or YALI0D15422g.
- H+ [extracellular space] + L-Threonine [extracellular space] ⇌ H+ [cytosol] + L-Threonine [cytosol]. L-threonine transport, encoded by YALI0B16522g or YALI0B19800g or YALI0B19492g or YALI0C09889g or YALI0C17237g or YALI0E10219g or YALI0F19866g.
- H+ [extracellular space] + L-Tryptophan [extracellular space] ⇌ H+ [cytosol] + L-Tryptophan [cytosol]. L-tryptophan transport, encoded by YALI0B16522g or YALI0B19492g or YALI0B19800g or YALI0C09889g or YALI0C17237g or YALI0E10219g or YALI0F19866g.
- H+ [extracellular space] + L-Tyrosine [extracellular space] ⇌ H+ [cytosol] + L-Tyrosine [cytosol]. L-tyrosine transport, encoded by YALI0B16522g or YALI0B19492g or YALI0B19800g or YALI0C09889g or YALI0C17237g or YALI0E10219g or YALI0F19866g.
- H+ [extracellular space] + L-Valine [extracellular space] ⇌ H+ [cytosol] + L-Valine [cytosol]. L-valine transport, encoded by YALI0B16522g or YALI0B19800g or YALI0B19492g or YALI0C09889g or YALI0C17237g or YALI0E10219g or YALI0F19866g.
- Lanosterol [extracellular space] ⇌ Lanosterol [cytosol]. lanosterol transport, encoded by YALI0E14729g or YALI0F17996g or YALI0D25828g or YALI0B02544g or YALI0C20265g or YALI0B12980g.
- Nicotinate [extracellular space] ⇌ Nicotinate [cytosol]. nicotinate transport, encoded by YALI0F21109g or YALI0E27247g or YALI0F19536g or YALI0C08569g or YALI0D10043g or YALI0F28193g or YALI0E20273g or YALI0D12100g or YALI0C02783g or YALI0E20471g or YALI0F05984g or YALI0F28369g.
- H+ [extracellular space] + Ornithine [extracellular space] ⇌ H+ [cytosol] + Ornithine [cytosol]. orntithine transport, encoded by YALI0B16522g or YALI0B19492g or YALI0B19800g or YALI0C09889g or YALI0C17237g or YALI0E10219g or YALI0F19866g or YALI0B19338g or YALI0C00451g.
- H+ [extracellular space] + (R)-Pantothenate [extracellular space] ⇌ H+ [cytosol] + (R)-Pantothenate [cytosol]. pantothenate transport, encoded by YALI0F06842g.
- Phosphate [extracellular space] + H+ [extracellular space] ⇌ H+ [cytosol] + Phosphate [cytosol]. phosphate transport, encoded by YALI0E23859g or YALI0E31064g or YALI0D08382g or YALI0A15125g or YALI0A21307g.
- H+ [extracellular space] + Potassium [extracellular space] ⇌ H+ [cytosol] + Potassium [cytosol]. potassium transport, encoded by YALI0B17864g.
- H+ [cytosol] + Putrescine [extracellular space] ⇌ H+ [extracellular space] + Putrescine [cytosol]. putrescine transport, encoded by YALI0A07447g or YALI0F03751g or YALI0C04477g or YALI0F07062g or YALI0E10483g or YALI0B17776g or YALI0D20834g or YALI0D17974g or YALI0F13981g or YALI0F29711g or YALI0A11605g or YALI0E27159g or YALI0C07722g or YALI0D24651g or YALI0A00528g or YALI0C10670g or YALI0F03795g or YALI0B08448g or YALI0D22000g or YALI0C00847g or YALI0B21142g or YALI0A17534g or YALI0D20064g or YALI0C17105g or YALI0E21241g or YALI0A18920g or YALI0A15576g or YALI0F13739g or YALI0F25597g or YALI0F08063g or YALI0F02959g or YALI0C04499g.
- H+ [extracellular space] + Pyruvate [extracellular space] ⇌ Pyruvate [cytosol] + H+ [cytosol]. pyruvate transport, encoded by YALI0C15488g or YALI0C21406g or YALI0D20108g or YALI0D24607g.
- H+ [extracellular space] + S-Adenosyl-L-methionine [extracellular space] → H+ [cytosol] + S-Adenosyl-L-methionine [cytosol]. S-adenosyl-L-methionine transport, encoded by YALI0B16522g or YALI0B19492g or YALI0B19800g or YALI0C09889g or YALI0C17237g or YALI0E10219g or YALI0F19866g.
- H+ [extracellular space] + S-Methyl-L-methionine [extracellular space] → H+ [cytosol] + S-Methyl-L-methionine [cytosol]. S-methylmethionine permease, encoded by YALI0B16522g or YALI0B19800g or YALI0C09889g.
- H+ [extracellular space] + Sodium [cytosol] ⇌ H+ [cytosol] + Sodium [extracellular space]. sodium proton antiporter, encoded by YALI0C00759g or YALI0E02156g.
- H+ [cytosol] + Spermidine [extracellular space] ⇌ H+ [extracellular space] + Spermidine [cytosol]. spermidine transport, encoded by YALI0A07447g or YALI0F03751g or YALI0C15807g or YALI0B04202g or YALI0E10219g or YALI0C00451g or YALI0C07678g or YALI0B09537g or YALI0D09295g or YALI0F01254g or YALI0E20713g or YALI0B19338g or YALI0B20064g or YALI0D15422g or YALI0B16522g or YALI0B19492g or YALI0F19866g or YALI0C09889g or YALI0B19800g or YALI0C17237g or YALI0C04477g or YALI0F07062g or YALI0E10483g or YALI0B17776g or YALI0D20834g or YALI0D17974g or YALI0F13981g or YALI0F29711g or YALI0A11605g or YALI0E27159g or YALI0C07722g or YALI0D24651g or YALI0A00528g or YALI0C10670g or YALI0F03795g or YALI0B08448g or YALI0D22000g or YALI0C00847g or YALI0B21142g or YALI0A17534g or YALI0D20064g or YALI0C17105g or YALI0E21241g or YALI0A18920g or YALI0A15576g or YALI0F13739g or YALI0F25597g or YALI0F08063g or YALI0F02959g or YALI0C04499g.
- H+ [cytosol] + Spermine [extracellular space] ⇌ H+ [extracellular space] + Spermine [cytosol]. spermine transport, encoded by YALI0A07447g or YALI0F03751g or YALI0C04477g or YALI0F07062g or YALI0E10483g or YALI0B17776g or YALI0D20834g or YALI0D17974g or YALI0F13981g or YALI0F29711g or YALI0A11605g or YALI0E27159g or YALI0C07722g or YALI0D24651g or YALI0A00528g or YALI0C10670g or YALI0F03795g or YALI0B08448g or YALI0D22000g or YALI0C00847g or YALI0B21142g or YALI0A17534g or YALI0D20064g or YALI0C17105g or YALI0E21241g or YALI0A18920g or YALI0A15576g or YALI0F13739g or YALI0F25597g or YALI0F08063g or YALI0F02959g or YALI0C04499g.
- Sulfate [extracellular space] → Sulfate [cytosol]. sulfate uniport, encoded by YALI0B17930g or YALI0B17930g.
- Sulfite [cytosol] → Sulfite [extracellular space]. sulfite transport, encoded by YALI0E24167g.
- Taurine [cytosol] ⇌ Taurine [extracellular space]. taurine transport, no gene assigned.
- H+ [extracellular space] + Thiamin [extracellular space] → H+ [cytosol] + Thiamin [cytosol]. thiamine transport, encoded by YALI0D19756g.
- H+ [extracellular space] + Uracil [extracellular space] → H+ [cytosol] + Uracil [cytosol]. uracil transport, encoded by YALI0D05621g.
- 2 H+ [extracellular space] + Urea [extracellular space] ⇌ 2 H+ [cytosol] + Urea [cytosol]. urea transport, encoded by YALI0B04202g or YALI0C15807g.
- H+ [extracellular space] + Uridine [extracellular space] → H+ [cytosol] + Uridine [cytosol]. uridine transport, encoded by YALI0D05621g.
- H2O [extracellular space] ⇌ H2O [cytosol]. water diffusion, encoded by YALI0F01210g.
- 3-Carboxy-3-hydroxy-4-methylpentanoate [cytosol] ⇌ 3-Carboxy-3-hydroxy-4-methylpentanoate [extracellular space]. 2-isopropylmalate transport, no gene assigned.
- 4-Aminobenzoate [cytosol] ⇌ 4-Aminobenzoate [extracellular space]. 4-aminobenzoate transport, no gene assigned.
- 7,8-Diaminononanoate [extracellular space] ⇌ 7,8-Diaminononanoate [cytosol]. 7,8-diaminononanoate transport, no gene assigned.
- Acetaldehyde [extracellular space] ⇌ Acetaldehyde [cytosol]. acetaldehyde transport, no gene assigned.
- Citrate [extracellular space] ⇌ Citrate [cytosol]. citrate transport, no gene assigned.
- CO2 [cytosol] ⇌ CO2 [extracellular space]. CO2 transport, no gene assigned.
- D Arabinose [extracellular space] ⇌ D Arabinose [cytosol]. D-arabinose transport, no gene assigned.
- D-Glucosamine 6-phosphate [extracellular space] ⇌ D-Glucosamine 6-phosphate [cytosol]. D-glucosamine 6-phosphate uniport, no gene assigned.
- D-Sorbitol [extracellular space] ⇌ D-Sorbitol [cytosol]. D-sorbitol transport, no gene assigned.
- D-Xylose [extracellular space] ⇌ D-Xylose [cytosol]. D-xylose transport, no gene assigned.
- Deoxyadenosine [extracellular space] → Deoxyadenosine [cytosol]. deoxyadenosine transport, no gene assigned.
- Deoxycytidine [extracellular space] → Deoxycytidine [cytosol]. deoxycytidine transport, no gene assigned.
- Deoxyguanosine [extracellular space] → Deoxyguanosine [cytosol]. deoxyguanosine transport, no gene assigned.
- Deoxyinosine [extracellular space] → Deoxyinosine [cytosol]. deoxyinosine transport, no gene assigned.
- Deoxyuridine [extracellular space] → Deoxyuridine [cytosol]. deoxyuridine transport, no gene assigned.
- DTTP [extracellular space] ⇌ DTTP [cytosol]. dTTP uniport, no gene assigned.
- Ethanol [cytosol] ⇌ Ethanol [extracellular space]. ethanol transport, no gene assigned.
- Tetradecanoate (n-C14:0) [extracellular space] ⇌ Tetradecanoate (n-C14:0) [cytosol]. myristate (n-C14:0) transport, no gene assigned.
- Formate [extracellular space] ⇌ Formate [cytosol]. formate transport, no gene assigned.
- Fumarate [extracellular space] ⇌ Fumarate [cytosol]. formate transport, no gene assigned.
- Glycolaldehyde [extracellular space] ⇌ Glycolaldehyde [cytosol]. glycoaldehyde transport, no gene assigned.
- Glyoxylate [cytosol] ⇌ Glyoxylate [extracellular space]. glyoxylate transport, no gene assigned.
- Guanosine [extracellular space] → Guanosine [cytosol]. guanosine transport, no gene assigned.
- H+ [extracellular space] ⇌ H+ [cytosol]. H+ diffusion, no gene assigned.
- Hexadecanoate (n-C16:0) [extracellular space] ⇌ Hexadecanoate (n-C16:0) [cytosol]. hexadecanoate (n-C16:0) transport, no gene assigned.
- Hexadecenoate (n-C16:1) [extracellular space] ⇌ Hexadecenoate (n-C16:1) [cytosol]. hexadecenoate (n-C16:1) transport, no gene assigned.
- Hypoxanthine [extracellular space] ⇌ Hypoxanthine [cytosol]. hypoxanthine transport, no gene assigned.
- Inosine [extracellular space] → Inosine [cytosol]. inosine transport, no gene assigned.
- Isoamyl alcohol [cytosol] ⇌ Isoamyl alcohol [extracellular space]. isoamyl alcohol transport, no gene assigned.
- L Arabinitol [extracellular space] ⇌ L Arabinitol [cytosol]. L-arabinitol transport, no gene assigned.
- L-Arabinose [extracellular space] ⇌ L-Arabinose [cytosol]. L-arabinoase transport, no gene assigned.
- L-Homoserine [extracellular space] ⇌ L-Homoserine [cytosol]. L-homoserine transport, no gene assigned.
- L-Malate [extracellular space] ⇌ L-Malate [cytosol]. L-malate transport, no gene assigned.
- 2-Oxoglutarate [cytosol] + L-Malate [extracellular space] ⇌ L-Malate [cytosol] + 2-Oxoglutarate [extracellular space]. alpha-ketoglutarate/malate transporter, no gene assigned.
- 2-Oxoglutarate [extracellular space] ⇌ 2-Oxoglutarate [cytosol]. 2-oxoglutarate transport, no gene assigned.
- L Sorbitol [extracellular space] ⇌ L Sorbitol [cytosol]. L-sorbitol transport, no gene assigned.
- L Sorbose [extracellular space] ⇌ L Sorbose [cytosol]. L-sorbose transport, no gene assigned.
- NMN [extracellular space] → NMN [cytosol]. NMN transport, no gene assigned.
- O2 [extracellular space] ⇌ O2 [cytosol]. O2 transport, no gene assigned.
- Octadecanoate (n-C18:0) [extracellular space] ⇌ Octadecanoate (n-C18:0) [cytosol]. octadecanoate (n-C18:0) transport, no gene assigned.
- Oxaloacetate [cytosol] ⇌ Oxaloacetate [extracellular space]. oxaloacetate transport, no gene assigned.
- Oxidized glutathione [extracellular space] → Oxidized glutathione [cytosol]. oxidized glutathione uniport, no gene assigned.
- Adenosine 3',5'-bisphosphate [extracellular space] ⇌ Adenosine 3',5'-bisphosphate [cytosol]. PAP uniport, no gene assigned.
- Riboflavin [extracellular space] → Riboflavin [cytosol]. riboflavin transport, no gene assigned.
- D-Ribose [extracellular space] → D-Ribose [cytosol]. ribose transporter, no gene assigned.
- Succinate [extracellular space] ⇌ Succinate [cytosol]. succinate transport, no gene assigned.
- Thymidine [extracellular space] → Thymidine [cytosol]. thymidine transport, no gene assigned.
- H+ [cytosol] + Trehalose [cytosol] ⇌ H+ [extracellular space] + Trehalose [extracellular space]. trehalose transporter, no gene assigned.
- Xanthine [extracellular space] ⇌ Xanthine [cytosol]. xanthine transport, no gene assigned.
- Xanthosine [extracellular space] → Xanthosine [cytosol]. xanthosine transport, no gene assigned.
- Xylitol [extracellular space] ⇌ Xylitol [cytosol]. xylitol transport, no gene assigned.
- 14-demethyllanosterol [extracellular space] ⇌ 14-demethyllanosterol [cytosol]. 14-demethyllanosterol transport, no gene assigned.
- Ergosta 5 7 22 24 28 tetraen 3beta ol [extracellular space] ⇌ Ergosta 5 7 22 24 28 tetraen 3beta ol [cytosol]. ergosta-5,7,22,24(28)-tetraen-3beta-ol transport, no gene assigned.
- Octanoate (n-C8:0) [extracellular space] ⇌ Octanoate (n-C8:0) [cytosol]. octanoate (n-C8:0) transport, no gene assigned.
- Decanoate (n-C10:0) [extracellular space] ⇌ Decanoate (n-C10:0) [cytosol]. decanoate (n-C10:0) transport, no gene assigned.
- Dodecanoate (n-C12:0) [extracellular space] ⇌ Dodecanoate (n-C12:0) [cytosol]. laurate (n-C12:0) transport, no gene assigned.
- Butyrate (n-C4:0) [extracellular space] ⇌ Butyrate (n-C4:0) [cytosol]. butyrate (n-C4:0) transport, no gene assigned.
- Hexanoate (n-C6:0) [extracellular space] ⇌ Hexanoate (n-C6:0) [cytosol]. hexanoate (n-C6:0) transport, no gene assigned.
- Octadecenoate (n-C18:1) [extracellular space] ⇌ Octadecenoate (n-C18:1) [cytosol]. octadecenoate (n-C18:1) transport, no gene assigned.
- decane [extracellular space] ⇌ decane [cytosol]. decane transport e--c, encoded by YALI0B02544g or YALI0C20265g.
- hexadecane [extracellular space] ⇌ hexadecane [cytosol]. hexadecane transport e--c, encoded by YALI0B02544g or YALI0C20265g.
- Isocitrate [extracellular space] ⇌ Isocitrate [cytosol]. isocitrate transport, no gene assigned.
- Octadecadienoate n C182 [extracellular space] ⇌ Octadecadienoate n C182 [cytosol]. octadecenoate (n-C18:1) transport, no gene assigned.
- dodecane [extracellular space] ⇌ dodecane [cytosol]. dodecane transport e--c, encoded by YALI0B02544g or YALI0C20265g.
- erythritol [cytosol] ⇌ erythritol [extracellular space]. erythritol transport extracellular, no gene assigned.
- D-Mannitol [cytosol] ⇌ D-Mannitol [extracellular space]. mannitol transport extracellular, no gene assigned.
- H+ [extracellular space] + Glycerol [extracellular space] → H+ [cytosol] + Glycerol [cytosol]. glycerol transport, encoded by YALI0A08998g or YALI0D01111g or YALI0C04730g or YALI0F25553g or YALI0B17138g or YALI0C16522g.
- Glycerol [cytosol] → Glycerol [extracellular space]. glycerol transport via channel, encoded by YALI0F00462g.

Subsystem: Transport, extracellular